One subsystem of filtered-Reactions.tbl (DriesClose/Validation-PaRMMoSaHN), a genome-scale metabolic model of an organism or community that the file does not name: 10 reactions and 9 genes.

1. ATP:alpha-D-glucose-1-phosphate adenylyltransferase, EC 2.7.7.27
   ATP + Glucose-1-phosphate <=> PPi + ADPglucose  (cytosol)
   Genes: OCPOBL_22155 or OCPOBL_22160
   KEGG R00948; MetaNetX MNXR100243

2. glycogen synthase (ADPGlc), EC 2.4.1.21
   ADPglucose + glycogen(n-1) => ADP + Glycogen  (cytosol)
   Genes: OCPOBL_03640

3. 1,4-alpha-glucan branching enzyme, EC 2.4.1.18
   Amylose <=> Glycogen  (cytosol)
   Genes: OCPOBL_04075 or OCPOBL_17910

4. alpha-D-Glucose 1-phosphate 1,6-phosphomutase, EC 5.4.2.2, 2.7.5.1
   Glucose-1-phosphate <=> D-glucose-6-phosphate  (cytosol)
   Genes: OCPOBL_27565
   KEGG R08639; MetaNetX MNXR102548

5. D-Ribose 1,5-phosphomutase, EC 5.4.2.7, 2.7.5.6
   Ribose 1-phosphate <=> ribose-5-phosphate  (cytosol)
   Genes: OCPOBL_01115 or OCPOBL_11070 or OCPOBL_15870 or OCPOBL_27565
   MetaNetX MNXR106810

6. alpha-D-Hexose 1-phosphate 1,6-phosphomutase, EC 5.4.2.2, 2.7.5.1
   alpha-D-Hexose 1-phosphate <=> alpha-D-Hexose 6-phosphate  (cytosol)
   Genes: OCPOBL_27565
   KEGG R03319; MetaNetX MNXR108091

7. 1,4-alpha-glucan branching enzyme (glycogen -> bglycogen), EC 2.4.1.18
   branching glycogen => Glycogen  (cytosol)
   Genes: OCPOBL_04075 or OCPOBL_17910

8. alpha-D-glucose 1,6-phosphomutase, EC 5.4.2.2, 2.7.5.1
   Glucose-1-phosphate <=> beta-D-Glucose 6-phosphate  (cytosol)
   Genes: OCPOBL_27565

9. D-Ribose 1,5-phosphomutase, EC 5.4.2.7, 2.7.5.6
   Ribose 1-phosphate <=> alpha-D-Ribose 5-phosphate  (cytosol)
   Genes: OCPOBL_01115 or OCPOBL_11070 or OCPOBL_15870 or OCPOBL_27565

10. rxn90051_c0, EC 2.4.1.21
   H2O + 4 ATP + 4 Glucose-1-phosphate => 4 ADP + 4 PPi + glycogen(n-1)  (cytosol)
   Genes: OCPOBL_03640

Genes: OCPOBL_22155, OCPOBL_22160, OCPOBL_27565, OCPOBL_01115, OCPOBL_11070, OCPOBL_15870, OCPOBL_04075, OCPOBL_17910, OCPOBL_03640

Subsystem: glycogen biosynthesis I (from ADP-D-Glucose)